Ornithine degradation (cytosolic) in Homo sapiens
Subsystem of S1SBMLmodel (Benjamin-Reyes-S/MitoCore-curation-workflow), a genome-scale metabolic model of Homo sapiens. It holds 6 reactions and 4 genes.

1. ORNDC L-Ornithine --> Putrescine + CO2 (ORNDC), EC 4.1.1.17
   H [cytosol] + L-Ornithine [cytosol] + 0.00362906 prot_pool pseudometabolite for unmeasured proteins [autoPACMEN] => CO2 [cytosol] + Putrescine [cytosol]
   Genes: ODC1

2. PTRCOX1 Putrescine + Oxygen + H2O --> 4-Aminobutyraldehyde + Ammonia + Hydrogen peroxide (PTRCOX1), EC 1.4.3.22
   H2O [cytosol] + Oxygen [cytosol] + Putrescine [cytosol] + 0.000204891 prot_pool pseudometabolite for unmeasured proteins [autoPACMEN] => Hydrogen peroxide [cytosol] + Ammonia [cytosol] + 4-Aminobutyraldehyde [cytosol]
   Genes: AOC1

3. r0464c MitoCore 4-Aminobutyraldehyde + NADP+ + H2O --> 4-Aminobutanoate + NADPH + H+ (r0464c_MitoCore_GPRSPLIT_1), EC 1.2.1.3
   H2O [cytosol] + NADP [cytosol] + 4-Aminobutyraldehyde [cytosol] + 6.53595e-05 Pseudo-metabolite of protein ENSG00000164904 [sMOMENT] + 0.00382268 prot_pool pseudometabolite for unmeasured proteins [autoPACMEN] => 2 H [cytosol] + NADPH [cytosol] + 4-Aminobutanoate [cytosol] + arm reaction metabolite for splitting of r0464c_MitoCore [sMOMENT]
   Genes: ALDH7A1

4. r0464c MitoCore 4-Aminobutyraldehyde + NADP+ + H2O --> 4-Aminobutanoate + NADPH + H+ (r0464c_MitoCore_GPRSPLIT_2), EC 1.2.1.3
   H2O [cytosol] + NADP [cytosol] + 4-Aminobutyraldehyde [cytosol] + 6.53595e-05 Pseudo-metabolite of protein ENSG00000143149 [sMOMENT] + 0.00351647 prot_pool pseudometabolite for unmeasured proteins [autoPACMEN] => 2 H [cytosol] + NADPH [cytosol] + 4-Aminobutanoate [cytosol] + arm reaction metabolite for splitting of r0464c_MitoCore [sMOMENT]
   Genes: ALDH9A1

5. ABUTD 4-Aminobutyraldehyde + NAD+ + H2O --> 4-Aminobutanoate + NADH + H+ (ABUTD_GPRSPLIT_1), EC 1.2.1.3
   H2O [cytosol] + NAD [cytosol] + 4-Aminobutyraldehyde [cytosol] + 6.53595e-05 Pseudo-metabolite of protein ENSG00000164904 [sMOMENT] + 0.00382268 prot_pool pseudometabolite for unmeasured proteins [autoPACMEN] => 2 H [cytosol] + NADH [cytosol] + 4-Aminobutanoate [cytosol] + arm reaction metabolite for splitting of ABUTD [sMOMENT]
   Genes: ALDH7A1

6. ABUTD 4-Aminobutyraldehyde + NAD+ + H2O --> 4-Aminobutanoate + NADH + H+ (ABUTD_GPRSPLIT_2), EC 1.2.1.3
   H2O [cytosol] + NAD [cytosol] + 4-Aminobutyraldehyde [cytosol] + 6.53595e-05 Pseudo-metabolite of protein ENSG00000143149 [sMOMENT] + 0.00351647 prot_pool pseudometabolite for unmeasured proteins [autoPACMEN] => 2 H [cytosol] + NADH [cytosol] + 4-Aminobutanoate [cytosol] + arm reaction metabolite for splitting of ABUTD [sMOMENT]
   Genes: ALDH9A1